Metabolic pathways - Theobroma cacao (cacao) (part 4 of 14)
KEGG pathway tcc01100
Organism: Theobroma cacao (cacao) (Eukaryotes > Plants > Eudicots > Mallow family)
Derived from the reference map by orthology, which does not show that the pathway is active here.

Lysine biosynthesis, DAP aminotransferase pathway, aspartate => lysine (module M00527, complete in this genome)
Step 5: 2,3,4,5-Tetrahydrodipicolinate <=> LL-2,6-Diaminoheptanedioate. LL-2,6-Diaminoheptanedioate + 2-Oxoglutarate <=> 2,3,4,5-Tetrahydrodipicolinate + L-Glutamate + H2O (R07613, EC 2.6.1.83). Catalysed by LL-diaminopimelate aminotransferase: 18592224, AGD2 (18607295), 18608332.
Step 6: LL-2,6-Diaminoheptanedioate <=> meso-2,6-Diaminoheptanedioate (R02735, EC 5.1.1.7). Catalysed by diaminopimelate epimerase: 18597822.
Step 7: meso-2,6-Diaminoheptanedioate <=> L-Lysine. meso-2,6-Diaminoheptanedioate <=> L-Lysine + CO2 (R00451, EC 4.1.1.20). Catalysed by diaminopimelate decarboxylase: 18607741.

Deoxyribonucleotide biosynthesis, ADP/GDP/CDP/UDP => dATP/dGTP/dCTP/dUTP (module M00053, complete in this genome)
Step 1: ADP <=> dADP. dADP + Thioredoxin disulfide + H2O <=> Thioredoxin + ADP (R02017, EC 1.17.4.1). Catalysed by ribonucleoside-diphosphate reductase subunit M1: RNR1 (18611720); ribonucleoside-diphosphate reductase subunit M2: TSO2 (18601017), RNR2A (18602878).
Step 2: dADP <=> dATP. ATP + dADP <=> ADP + dATP (R01137, EC 2.7.4.6). Catalysed by nucleoside-diphosphate kinase: NDPK2 (18605048), 18605265, 18606710, 18614489.
Step 3: New starting compound: GDP <=> dGDP. dGDP + Thioredoxin disulfide + H2O <=> GDP + Thioredoxin (R02019, EC 1.17.4.1). Catalysed by ribonucleoside-diphosphate reductase subunit M1: RNR1; ribonucleoside-diphosphate reductase subunit M2: TSO2, RNR2A.
Step 4: dGDP <=> dGTP. ATP + dGDP <=> ADP + dGTP (R01857, EC 2.7.4.6). Catalysed by nucleoside-diphosphate kinase: NDPK2, 18605265, 18606710, 18614489.
Step 5: New starting compound: CDP <=> dCDP. dCDP + Thioredoxin disulfide + H2O <=> Thioredoxin + CDP (R02024, EC 1.17.4.1). Catalysed by ribonucleoside-diphosphate reductase subunit M1: RNR1; ribonucleoside-diphosphate reductase subunit M2: TSO2, RNR2A.
Step 6: dCDP <=> dCTP. ATP + dCDP <=> ADP + dCTP (R02326, EC 2.7.4.6). Catalysed by nucleoside-diphosphate kinase: NDPK2, 18605265, 18606710, 18614489.
Step 7: New starting compound: UDP <=> dUDP. dUDP + Thioredoxin disulfide + H2O <=> Thioredoxin + UDP (R02018, EC 1.17.4.1). Catalysed by ribonucleoside-diphosphate reductase subunit M1: RNR1; ribonucleoside-diphosphate reductase subunit M2: TSO2, RNR2A.
Step 8: dUDP <=> dUTP. ATP + dUDP <=> ADP + dUTP (R02331, EC 2.7.4.6). Catalysed by nucleoside-diphosphate kinase: NDPK2, 18605265, 18606710, 18614489.

Citrate cycle, first carbon oxidation, oxaloacetate => 2-oxoglutarate (module M00010, complete in this genome)
Step 1: Oxaloacetate + Acetyl-CoA <=> Citrate. Citrate + CoA <=> Acetyl-CoA + H2O + Oxaloacetate (R00351, EC 2.3.3.1). Catalysed by citrate synthase: 18612123, ATCS (18614684).
Step 2: Citrate <=> Isocitrate. Citrate <=> cis-Aconitate + H2O (R01325, EC 4.2.1.3). Catalysed by aconitate hydratase: 18593492, 18593495, 18610098, 18610706. Then: Isocitrate <=> cis-Aconitate + H2O (R01900, EC 4.2.1.3). Catalysed by aconitate hydratase: 18593492, 18593495, 18610098, 18610706. Alternatively: Citrate <=> Isocitrate (R01324, EC 4.2.1.3). Catalysed by aconitate hydratase: 18593492, 18593495, 18610098, 18610706.
Step 3: Isocitrate <=> 2-Oxoglutarate. Isocitrate + NADP+ <=> Oxalosuccinate + NADPH + H+ (R01899, EC 1.1.1.42). Catalysed by isocitrate dehydrogenase: 18595004, 18600670, 18600801. Then: Oxalosuccinate <=> 2-Oxoglutarate + CO2 (R00268, EC 1.1.1.42). Catalysed by isocitrate dehydrogenase: 18595004, 18600670, 18600801. Alternatively: Isocitrate + NADP+ <=> 2-Oxoglutarate + CO2 + NADPH + H+ (R00267, EC 1.1.1.42). Catalysed by isocitrate dehydrogenase: 18595004, 18600670, 18600801. Alternatively: Isocitrate + NAD+ <=> 2-Oxoglutarate + CO2 + NADH + H+ (R00709, EC 1.1.1.41). Catalysed by isocitrate dehydrogenase (NAD+): IDH-V (18597974), 18607405, 18610664.

Ascorbate biosynthesis, plants, fructose-6P => ascorbate (module M00114, complete in this genome)
Step 1: D-Fructose 6-phosphate <=> D-Mannose 6-phosphate. D-Mannose 6-phosphate <=> D-Fructose 6-phosphate (R00772, EC 5.3.1.8). Catalysed by mannose-6-phosphate isomerase: DIN9 (18602044).
Step 2: D-Mannose 6-phosphate <=> D-Mannose 1-phosphate (R01818, EC 5.4.2.8). Catalysed by phosphomannomutase: PMM (18614181).
Step 3: D-Mannose 1-phosphate <=> GDP-mannose. GTP + D-Mannose 1-phosphate <=> Diphosphate + GDP-mannose (R00885, EC 2.7.7.13). Catalysed by mannose-1-phosphate guanylyltransferase: 18586025, 18597695, 18601343, 18603824.
Step 4: GDP-mannose <=> GDP-L-galactose (R00889, EC 5.1.3.18). Catalysed by GDP-D-mannose 3', 5'-epimerase: GME (18600196).
Step 5: GDP-L-galactose <=> beta-L-Galactose 1-phosphate. GDP-L-galactose + D-Mannose 1-phosphate <=> beta-L-Galactose 1-phosphate + GDP-mannose (R07678, EC 2.7.7.69). Catalysed by GDP-L-galactose phosphorylase: VTC5 (18593449), 18601891.
Step 6: beta-L-Galactose 1-phosphate <=> L-Galactose. beta-L-Galactose 1-phosphate + H2O <=> L-Galactose + Orthophosphate (R07674, EC 3.1.3.93). Catalysed by inositol-phosphate phosphatase / L-galactose 1-phosphate phosphatase: VTC4 (18597288); inositol-phosphate phosphatase / L-galactose 1-phosphate phosphatase / histidinol-phosphatase: IMPL2.
Step 7: L-Galactose <=> L-Galactono-1,4-lactone. L-Galactose + NAD+ <=> L-Galactono-1,4-lactone + NADH + H+ (R07675, EC 1.1.1.316). Catalysed by L-galactose dehydrogenase: 18607308.
Step 8: L-Galactono-1,4-lactone <=> Ascorbate. L-Galactono-1,4-lactone + 2 Ferricytochrome c <=> Ascorbate + 2 Ferrocytochrome c + 2 H+ (R00640, EC 1.3.2.3). Catalysed by L-galactono-1,4-lactone dehydrogenase: GLDH (18598808).

Methionine biosynthesis, aspartate => homoserine => methionine (module M00017, complete in this genome)
Step 1: L-Aspartate <=> 4-Phospho-L-aspartate. Reaction R00480 (CARAB-AK-LYS, AK-LYS1, LOC18592903), as in step 1 of module M00527.
Step 2: 4-Phospho-L-aspartate <=> L-Aspartate 4-semialdehyde. Reaction R02291 (18610051), as in step 2 of module M00527.
Step 3: L-Aspartate 4-semialdehyde <=> L-Homoserine. L-Homoserine + NAD+ <=> L-Aspartate 4-semialdehyde + NADH + H+ (R01773, EC 1.1.1.3). Catalysed by bifunctional aspartokinase / homoserine dehydrogenase 1: LOC18592903. Alternatively: L-Homoserine + NADP+ <=> L-Aspartate 4-semialdehyde + NADPH + H+ (R01775, EC 1.1.1.3). Catalysed by bifunctional aspartokinase / homoserine dehydrogenase 1: LOC18592903.
Step 4: L-Homoserine <=> O-Succinyl-L-homoserine. Reaction R01777. No gene is listed for this step.
Step 5: O-Succinyl-L-homoserine <=> L-Cystathionine. Reaction R03260. No gene is listed for this step.
Step 6: From the product of step 3: L-Homoserine <=> O-Phospho-L-homoserine. ATP + L-Homoserine <=> ADP + O-Phospho-L-homoserine (R01771, EC 2.7.1.39). Catalysed by homoserine kinase: HSK (18608368).
Step 7: O-Phospho-L-homoserine <=> L-Cystathionine. O-Phospho-L-homoserine + L-Cysteine <=> L-Cystathionine + Orthophosphate (R13363, EC 2.5.1.160). Catalysed by plant cystathionine gamma-synthase: MTO1 (18601561).
Step 8: L-Cystathionine <=> L-Homocysteine. L-Cystathionine + H2O <=> L-Homocysteine + Ammonia + Pyruvate (R01286, EC 4.4.1.13). Catalysed by cysteine-S-conjugate beta-lyase: CBL (18598782).
Step 9: L-Homocysteine <=> L-Methionine. 5-Methyltetrahydropteroyltri-L-glutamate + L-Homocysteine <=> Tetrahydropteroyltri-L-glutamate + L-Methionine (R04405, EC 2.1.1.14). Catalysed by 5-methyltetrahydropteroyltriglutamate--homocysteine methyltransferase: 18590143, ATMS1 (18599818).

Gibberellin A12 biosynthesis, plants, GAPP => GA12 (module M00927, complete in this genome)
Step 1: Geranylgeranyl diphosphate <=> ent-Copalyl diphosphate (R02068, EC 5.5.1.13). Catalysed by ent-copalyl diphosphate synthase: GA1 (18613340).
Step 2: ent-Copalyl diphosphate <=> ent-Kaurene. ent-Copalyl diphosphate <=> ent-Kaurene + Diphosphate (R05092, EC 4.2.3.19). Catalysed by ent-kaurene synthase: GA2 (18594964).
Step 3: ent-Kaurene <=> Kaur-16-en-18-ol. ent-Kaurene + [Reduced NADPH---hemoprotein reductase] + Oxygen <=> Kaur-16-en-18-ol + [Oxidized NADPH---hemoprotein reductase] + H2O (R06291, EC 1.14.14.86). Catalysed by ent-kaurene oxidase: GA3 (18591283).
Step 4: Kaur-16-en-18-ol <=> Kaur-16-en-18-al. Kaur-16-en-18-ol + [Reduced NADPH---hemoprotein reductase] + Oxygen <=> Kaur-16-en-18-al + [Oxidized NADPH---hemoprotein reductase] + 2 H2O (R06292, EC 1.14.14.86). Catalysed by ent-kaurene oxidase: GA3.
Step 5: Kaur-16-en-18-al <=> Kaur-16-en-18-oic acid. Kaur-16-en-18-al + [Reduced NADPH---hemoprotein reductase] + Oxygen <=> Kaur-16-en-18-oic acid + [Oxidized NADPH---hemoprotein reductase] + H2O (R06293, EC 1.14.14.86). Catalysed by ent-kaurene oxidase: GA3.
Step 6: Kaur-16-en-18-oic acid <=> ent-7alpha-Hydroxykaur-16-en-19-oic acid. Kaur-16-en-18-oic acid + [Reduced NADPH---hemoprotein reductase] + Oxygen <=> ent-7alpha-Hydroxykaur-16-en-19-oic acid + [Oxidized NADPH---hemoprotein reductase] + H2O (R06294, EC 1.14.14.107). Catalysed by ent-kaurenoic acid monooxygenase: 18585699, 18606079, 18606081, 18606329.
Step 7: ent-7alpha-Hydroxykaur-16-en-19-oic acid <=> Gibberellin A12 aldehyde. ent-7alpha-Hydroxykaur-16-en-19-oic acid + [Reduced NADPH---hemoprotein reductase] + Oxygen <=> Gibberellin A12 aldehyde + [Oxidized NADPH---hemoprotein reductase] + 2 H2O (R06295, EC 1.14.14.107). Catalysed by ent-kaurenoic acid monooxygenase: 18585699, 18606079, 18606081, 18606329.
Step 8: Gibberellin A12 aldehyde <=> Gibberellin A12. Gibberellin A12 aldehyde + [Reduced NADPH---hemoprotein reductase] + Oxygen <=> Gibberellin A12 + [Oxidized NADPH---hemoprotein reductase] + H2O (R06297, EC 1.14.14.107). Catalysed by ent-kaurenoic acid monooxygenase: 18585699, 18606079, 18606081, 18606329.

Gibberellin A4/A1 biosynthesis, plants, GA12/GA53 => GA4/GA1 (module M00928, complete in this genome)
Step 1: Gibberellin A12 <=> Gibberellin A15 open lactone. Gibberellin A12 + 2-Oxoglutarate + Oxygen <=> Gibberellin A15 open lactone + Succinate + CO2 (R06322, EC 1.14.11.12). Catalysed by gibberellin-44 dioxygenase: 18592444, GA20OX2 (18605457), 18611901, 18614254.
Step 2: Gibberellin A15 open lactone <=> Gibberellin A24. Gibberellin A15 open lactone + 2-Oxoglutarate + Oxygen <=> Gibberellin A24 + Succinate + CO2 + H2O (R06323, EC 1.14.11.12). Catalysed by gibberellin-44 dioxygenase: 18592444, GA20OX2, 18611901, 18614254.
Step 3: Gibberellin A24 <=> Gibberellin A9. Gibberellin A24 <=> Gibberellin A9 + CO2 (R06326, EC 1.14.11.12). Catalysed by gibberellin-44 dioxygenase: 18592444, GA20OX2, 18611901, 18614254.
Step 4: Gibberellin A9 <=> Gibberellin A4. Gibberellin A9 + 2-Oxoglutarate + Oxygen <=> Gibberellin A4 + Succinate + CO2 (R06336, EC 1.14.11.15). Catalysed by gibberellin 3beta-dioxygenase: GA3OX3 (18588669), 18588944, 18595845.
Step 5: New starting compound: Gibberellin A53 <=> Gibberellin A44 diacid. Gibberellin A53 + 2-Oxoglutarate + Oxygen <=> Gibberellin A44 diacid + Succinate + CO2 (R05097, EC 1.14.11.12). Catalysed by gibberellin-44 dioxygenase: 18592444, GA20OX2, 18611901, 18614254.
Step 6: Gibberellin A44 diacid <=> Gibberellin A19. Gibberellin A44 diacid + 2-Oxoglutarate + Oxygen <=> Gibberellin A19 + Succinate + CO2 + H2O (R03806, EC 1.14.11.12). Catalysed by gibberellin-44 dioxygenase: 18592444, GA20OX2, 18611901, 18614254.
Step 7: Gibberellin A19 <=> Gibberellin A20. Gibberellin A19 + 2 2-Oxoglutarate + 2 Oxygen <=> Gibberellin A20 + 3 CO2 + 2 Succinate + H2O (R03807, EC 1.14.11.12). Catalysed by gibberellin-44 dioxygenase: 18592444, GA20OX2, 18611901, 18614254.
Step 8: Gibberellin A20 <=> Gibberellin A1. Gibberellin A20 + 2-Oxoglutarate + Oxygen <=> Gibberellin A1 + Succinate + CO2 (R03009, EC 1.14.11.15). Catalysed by gibberellin 3beta-dioxygenase: GA3OX3, 18588944, 18595845.

Shikimate pathway, phosphoenolpyruvate + erythrose-4P => chorismate (module M00022, complete in this genome)
Step 1: Phosphoenolpyruvate + D-Erythrose 4-phosphate <=> 2-Dehydro-3-deoxy-D-arabino-heptonate 7-phosphate. Phosphoenolpyruvate + D-Erythrose 4-phosphate + H2O <=> 2-Dehydro-3-deoxy-D-arabino-heptonate 7-phosphate + Orthophosphate (R01826, EC 2.5.1.54). Catalysed by 3-deoxy-7-phosphoheptulonate synthase: 18592127, 18606149, 18608260, 18611532.
Step 2: 2-Dehydro-3-deoxy-D-arabino-heptonate 7-phosphate <=> 3-Dehydroquinate. 2-Dehydro-3-deoxy-D-arabino-heptonate 7-phosphate <=> 3-Dehydroquinate + Orthophosphate (R03083, EC 4.2.3.4). Catalysed by 3-dehydroquinate synthase: 18610735.
Step 3: 3-Dehydroquinate <=> 3-Dehydroshikimate. 3-Dehydroquinate <=> 3-Dehydroshikimate + H2O (R03084, EC 4.2.1.10). Catalysed by 3-dehydroquinate dehydratase / shikimate dehydrogenase: 18599875, 18599879, 18603419.
Step 4: 3-Dehydroshikimate <=> Shikimate. Shikimate + NADP+ <=> 3-Dehydroshikimate + NADPH + H+ (R02413, EC 1.1.1.25). Catalysed by 3-dehydroquinate dehydratase / shikimate dehydrogenase: 18599875, 18599879, 18603419.
Step 5: Shikimate <=> Shikimate 3-phosphate. ATP + Shikimate <=> ADP + Shikimate 3-phosphate (R02412, EC 2.7.1.71). Catalysed by shikimate kinase: 18611676.
Step 6: Shikimate 3-phosphate <=> 5-O-(1-Carboxyvinyl)-3-phosphoshikimate. Phosphoenolpyruvate + Shikimate 3-phosphate <=> Orthophosphate + 5-O-(1-Carboxyvinyl)-3-phosphoshikimate (R03460, EC 2.5.1.19). Catalysed by 3-phosphoshikimate 1-carboxyvinyltransferase: 18614319.
Step 7: 5-O-(1-Carboxyvinyl)-3-phosphoshikimate <=> Chorismate. 5-O-(1-Carboxyvinyl)-3-phosphoshikimate <=> Chorismate + Orthophosphate (R01714, EC 4.2.3.5). Catalysed by chorismate synthase: EMB1144 (18586384).

Castasterone biosynthesis, plants, campesterol => castasterone (module M00371, complete in this genome)
Step 1: Campesterol <=> 22alpha-Hydroxy-campesterol. Campesterol + Oxygen + [Reduced NADPH---hemoprotein reductase] <=> 22alpha-Hydroxy-campesterol + [Oxidized NADPH---hemoprotein reductase] + H2O (R07445, EC 1.14.14.178). Catalysed by steroid 22S-hydroxylase: DWF4 (18610945); steroid 22S-hydroxylase: CYP724A1 (18600875), 18612531.
Step 2: 22alpha-Hydroxy-campesterol <=> (22S)-22-Hydroxycampest-4-en-3-one. 22alpha-Hydroxy-campesterol + [Reduced NADPH---hemoprotein reductase] + Oxygen <=> (22S)-22-Hydroxycampest-4-en-3-one + [Oxidized NADPH---hemoprotein reductase] + 2 H2O (R07446, EC 1.14.19.79). Catalysed by 3beta,22alpha-dihydroxysteroid 3-dehydrogenase: CPD (18585886).
Step 3: (22S)-22-Hydroxycampest-4-en-3-one <=> 22alpha-Hydroxy-5alpha-campestan-3-one. (22S)-22-Hydroxycampest-4-en-3-one + NADPH + H+ <=> 22alpha-Hydroxy-5alpha-campestan-3-one + NADP+ (R07447, EC 1.3.1.22). Catalysed by steroid 5-alpha-reductase: DET2 (18597607).
Step 4: 22alpha-Hydroxy-5alpha-campestan-3-one <=> 3-Dehydro-6-deoxoteasterone. 22alpha-Hydroxy-5alpha-campestan-3-one + [Reduced NADPH---hemoprotein reductase] + Oxygen <=> 3-Dehydro-6-deoxoteasterone + [Oxidized NADPH---hemoprotein reductase] + H2O (R07791, EC 1.14.14.147). Catalysed by 3-epi-6-deoxocathasterone 23-monooxygenase: ROT3 (18610843); 3-epi-6-deoxocathasterone 23-monooxygenase: CYP90D1 (18596114).
Step 5: 3-Dehydro-6-deoxoteasterone <=> 6-Deoxotyphasterol. Reaction R07473. No gene is listed for this step.
Step 6: 6-Deoxotyphasterol <=> 6-Deoxocastasterone. 6-Deoxotyphasterol + NADPH + H+ + Oxygen <=> 6-Deoxocastasterone + NADP+ + H2O (R07474, EC 1.14.-.-). Catalysed by typhasterol/6-deoxotyphasterol 2alpha-hydroxylase: 18596233.
Step 7: 6-Deoxocastasterone <=> 6alpha-Hydroxycastasterone. 6-Deoxocastasterone + Oxygen + [Reduced NADPH---hemoprotein reductase] <=> 6alpha-Hydroxycastasterone + H2O + [Oxidized NADPH---hemoprotein reductase] (R07450, EC 1.14.14.179). Catalysed by brassinosteroid 6-oxygenase: BR6OX2 (18601740), 18610219.
Step 8: 6alpha-Hydroxycastasterone <=> Castasterone. 6alpha-Hydroxycastasterone + Oxygen + [Reduced NADPH---hemoprotein reductase] <=> Castasterone + 2 H2O + [Oxidized NADPH---hemoprotein reductase] (R07451, EC 1.14.14.179). Catalysed by brassinosteroid 6-oxygenase: BR6OX2, 18610219.

C5 isoprenoid biosynthesis, mevalonate pathway (module M00095, complete in this genome)
Step 1: Acetyl-CoA <=> Acetoacetyl-CoA. Reaction R00238 (AACT1, 18612494, PKT4, KAT5), as in step 28 of module M00087.
Step 2: Acetoacetyl-CoA + Acetyl-CoA <=> (S)-3-Hydroxy-3-methylglutaryl-CoA. (S)-3-Hydroxy-3-methylglutaryl-CoA + CoA <=> Acetyl-CoA + H2O + Acetoacetyl-CoA (R01978, EC 2.3.3.10). Catalysed by hydroxymethylglutaryl-CoA synthase: 18605470, HMGS (18606438).
Step 3: (S)-3-Hydroxy-3-methylglutaryl-CoA <=> (R)-Mevalonate. (R)-Mevalonate + CoA + 2 NADP+ <=> (S)-3-Hydroxy-3-methylglutaryl-CoA + 2 NADPH + 2 H+ (R02082, EC 1.1.1.34). Catalysed by hydroxymethylglutaryl-CoA reductase (NADPH): HMG1 (18592079), 18608389, 18610613.
Step 4: (R)-Mevalonate <=> (R)-5-Phosphomevalonate. ATP + (R)-Mevalonate <=> ADP + (R)-5-Phosphomevalonate (R02245, EC 2.7.1.36). Catalysed by mevalonate kinase: MK (18600399).
Step 5: (R)-5-Phosphomevalonate <=> (R)-5-Diphosphomevalonate. ATP + (R)-5-Phosphomevalonate <=> ADP + (R)-5-Diphosphomevalonate (R03245, EC 2.7.4.2). Catalysed by phosphomevalonate kinase: 18606835.
Step 6: (R)-5-Diphosphomevalonate <=> Isopentenyl diphosphate. ATP + (R)-5-Diphosphomevalonate <=> ADP + Orthophosphate + Isopentenyl diphosphate + CO2 (R01121, EC 4.1.1.33). Catalysed by diphosphomevalonate decarboxylase: 18586727.
Step 7: Isopentenyl diphosphate <=> Dimethylallyl diphosphate. Reaction R01123 (IPP2), as in step 8 of module M00096.

Tryptophan biosynthesis, chorismate => tryptophan (module M00023, complete in this genome)
Step 1: Chorismate <=> Anthranilate. Chorismate + Ammonia <=> Anthranilate + Pyruvate + H2O (R00985, EC 4.1.3.27). Catalysed by anthranilate synthase component I: ASA1 (18585910), ASA2 (18590519); anthranilate synthase component II: 18610003. Alternatively: Chorismate + L-Glutamine <=> Anthranilate + Pyruvate + L-Glutamate (R00986, EC 4.1.3.27). Catalysed by anthranilate synthase component I: ASA1, ASA2; anthranilate synthase component II: 18610003.
Step 2: Anthranilate <=> N-(5-Phospho-D-ribosyl)anthranilate. N-(5-Phospho-D-ribosyl)anthranilate + Diphosphate <=> Anthranilate + 5-Phospho-alpha-D-ribose 1-diphosphate (R01073, EC 2.4.2.18). Catalysed by anthranilate phosphoribosyltransferase: 18603931.
Step 3: N-(5-Phospho-D-ribosyl)anthranilate <=> 1-(2-Carboxyphenylamino)-1-deoxy-D-ribulose 5-phosphate (R03509, EC 5.3.1.24). Catalysed by phosphoribosylanthranilate isomerase: 18585842.
Step 4: 1-(2-Carboxyphenylamino)-1-deoxy-D-ribulose 5-phosphate <=> Indoleglycerol phosphate. 1-(2-Carboxyphenylamino)-1-deoxy-D-ribulose 5-phosphate <=> Indoleglycerol phosphate + CO2 + H2O (R03508, EC 4.1.1.48). Catalysed by indole-3-glycerol phosphate synthase: 18612498, 18612499.
Step 5: Indoleglycerol phosphate <=> L-Tryptophan. L-Serine + Indoleglycerol phosphate <=> L-Tryptophan + D-Glyceraldehyde 3-phosphate + H2O (R02722, EC 4.2.1.20). Catalysed by tryptophan synthase alpha chain: 18613241; tryptophan synthase beta chain: 18593590, 18597108; tryptophan synthase beta chain: TSBTYPE2 (18602150).

Ornithine biosynthesis, glutamate => ornithine (module M00028, complete in this genome)
Step 1: L-Glutamate <=> N-Acetyl-L-glutamate. Acetyl-CoA + L-Glutamate <=> CoA + N-Acetyl-L-glutamate (R00259, EC 2.3.1.1). Catalysed by glutamate N-acetyltransferase / amino-acid N-acetyltransferase: 18597807; amino-acid N-acetyltransferase: 18611300.
Step 2: N-Acetyl-L-glutamate <=> N-Acetyl-L-glutamate 5-phosphate. ATP + N-Acetyl-L-glutamate <=> ADP + N-Acetyl-L-glutamate 5-phosphate (R02649, EC 2.7.2.8). Catalysed by acetylglutamate kinase: NAGK (18592848).
Step 3: N-Acetyl-L-glutamate 5-phosphate <=> N-Acetyl-L-glutamate 5-semialdehyde. N-Acetyl-L-glutamate 5-semialdehyde + Orthophosphate + NADP+ <=> N-Acetyl-L-glutamate 5-phosphate + NADPH + H+ (R03443, EC 1.2.1.38). Catalysed by N-acetyl-gamma-glutamyl-phosphate reductase: 18607878.
Step 4: N-Acetyl-L-glutamate 5-semialdehyde <=> N-Acetylornithine. N-Acetylornithine + 2-Oxoglutarate <=> N-Acetyl-L-glutamate 5-semialdehyde + L-Glutamate (R02283, EC 2.6.1.11). Catalysed by acetylornithine aminotransferase: WIN1 (18595374).
Step 5: N-Acetylornithine <=> L-Ornithine. N-Acetylornithine + H2O <=> Acetate + L-Ornithine (R00669, EC 3.5.1.14, 3.5.1.16). Catalysed by acetylornithine deacetylase: 18606050; aminoacylase: 18592308, AQI (18608383). Alternatively: N-Acetylornithine + L-Glutamate <=> L-Ornithine + N-Acetyl-L-glutamate (R02282, EC 2.3.1.35). Catalysed by glutamate N-acetyltransferase / amino-acid N-acetyltransferase: 18597807.

Pyrimidine degradation, uracil => beta-alanine, thymine => 3-aminoisobutanoate (module M00046, complete in this genome)
Step 1: Uracil <=> 5,6-Dihydrouracil. 5,6-Dihydrouracil + NADP+ <=> Uracil + NADPH + H+ (R00978, EC 1.3.1.2). Catalysed by dihydropyrimidine dehydrogenase (NADP+): PYD1 (18604415).
Step 2: 5,6-Dihydrouracil <=> 3-Ureidopropionate. 5,6-Dihydrouracil + H2O <=> 3-Ureidopropionate (R02269, EC 3.5.2.2). Catalysed by dihydropyrimidinase: PYD2 (18589973).
Step 3: 3-Ureidopropionate <=> beta-Alanine. 3-Ureidopropionate + H2O <=> beta-Alanine + CO2 + Ammonia (R00905, EC 3.5.1.6). Catalysed by beta-ureidopropionase: BETA-UP (18608204).
Step 4: New starting compound: Thymine <=> (R)-5,6-Dihydrothymine. (R)-5,6-Dihydrothymine + NADP+ <=> Thymine + NADPH + H+ (R01415, EC 1.3.1.2). Catalysed by dihydropyrimidine dehydrogenase (NADP+): PYD1.
Step 5: (R)-5,6-Dihydrothymine <=> (R)-3-Ureidoisobutyrate. (R)-5,6-Dihydrothymine + H2O <=> (R)-3-Ureidoisobutyrate (R03055, EC 3.5.2.2). Catalysed by dihydropyrimidinase: PYD2.
Step 6: (R)-3-Ureidoisobutyrate <=> (R)-3-Amino-2-methylpropanoate. (R)-3-Ureidoisobutyrate + H2O <=> (R)-3-Amino-2-methylpropanoate + CO2 + Ammonia (R04666, EC 3.5.1.6). Catalysed by beta-ureidopropionase: BETA-UP.

Glyoxylate cycle (module M00012, complete in this genome)
Step 1: Acetyl-CoA + Oxaloacetate <=> Citrate. Reaction R00351 (18612123, ATCS), as in step 1 of module M00010.
Step 2: Citrate <=> cis-Aconitate. Reaction R01325 (18593492, 18593495, 18610098, 18610706), as in step 2 of module M00010.
Step 3: cis-Aconitate <=> Isocitrate. Reaction R01900 (18593492, 18593495, 18610098, 18610706), as in step 2 of module M00010.
Step 4: Isocitrate <=> Glyoxylate. Isocitrate <=> Succinate + Glyoxylate (R00479, EC 4.1.3.1). Catalysed by isocitrate/methylisocitrate lyase: ICL (18610079).
Step 5: Acetyl-CoA + Glyoxylate <=> (S)-Malate. (S)-Malate + CoA <=> Acetyl-CoA + H2O + Glyoxylate (R00472, EC 2.3.3.9). Catalysed by malate synthase: MLS (18605063).
Step 6: (S)-Malate <=> Oxaloacetate. (S)-Malate + NAD+ <=> Oxaloacetate + NADH + H+ (R00342, EC 1.1.1.37). Catalysed by malate dehydrogenase: 18603218, 18614398; malate dehydrogenase: MMDH1 (18594136), 18596725, MDH (18604702), 18607305, PMDH1 (18611372).

C4-dicarboxylic acid cycle, NAD - malic enzyme type (module M00171, complete in this genome)
Step 1: Phosphoenolpyruvate <=> Oxaloacetate. Orthophosphate + Oxaloacetate <=> H2O + Phosphoenolpyruvate + CO2 (R00345, EC 4.1.1.31). Catalysed by phosphoenolpyruvate carboxylase: PPC3 (18594176), PPC4 (18610565), 18612050.
Step 2: Oxaloacetate <=> L-Aspartate. L-Aspartate + 2-Oxoglutarate <=> Oxaloacetate + L-Glutamate (R00355, EC 2.6.1.1). Catalysed by aspartate aminotransferase, chloroplastic: ASP5 (18587732); aspartate aminotransferase, cytoplasmic: ASP3 (18587936), 18587937, 18588579; aspartate aminotransferase, mitochondrial: ASP1 (18612074).
Step 3: L-Aspartate <=> Oxaloacetate. Reaction R00355 (ASP5, ASP3, 18587937, 18588579, ASP1), as in step 2 of module M00171.
Step 4: Oxaloacetate <=> (S)-Malate. Reaction R00342 (18603218, 18614398, MMDH1, 18596725, MDH, 18607305, PMDH1), as in step 6 of module M00012.
Step 5: (S)-Malate <=> Pyruvate. (S)-Malate + NAD+ <=> Pyruvate + CO2 + NADH + H+ (R00214, EC 1.1.1.39). Catalysed by malate dehydrogenase (decarboxylating): NAD-ME1 (18585720), NAD-ME2 (18614193).
Step 6: Pyruvate <=> L-Alanine. L-Alanine + 2-Oxoglutarate <=> Pyruvate + L-Glutamate (R00258, EC 2.6.1.2). Catalysed by alanine transaminase: 18596312; glutamate--glyoxylate aminotransferase: AOAT2.
Step 7: L-Alanine <=> Pyruvate. Reaction R00258 (18596312, AOAT2), as in step 6 of module M00171.
Step 8: Pyruvate <=> Phosphoenolpyruvate. ATP + Pyruvate + Orthophosphate <=> AMP + Phosphoenolpyruvate + Diphosphate (R00206, EC 2.7.9.1). Catalysed by pyruvate, orthophosphate dikinase: 18603387, 18603389.

Pyrimidine deoxyribonucleotide biosynthesis, UDP => dTTP (module M00938, complete in this genome)
Step 1: UDP <=> dUDP. Reaction R02018 (RNR1, TSO2, RNR2A), as in step 7 of module M00053.
Step 2: dUDP <=> dUTP. Reaction R02331 (NDPK2, 18605265, 18606710, 18614489), as in step 8 of module M00053.
Step 3: dUTP <=> dUMP. dUTP + H2O <=> dUMP + Diphosphate (R02100, EC 3.6.1.23). Catalysed by dUTP diphosphatase: DUT1 (18591367).
Step 4: dUMP <=> dTMP. dUMP + 5,10-Methylenetetrahydrofolate <=> Dihydrofolate + dTMP (R02101, EC 2.1.1.45). Catalysed by dihydrofolate reductase / thymidylate synthase: 18591434, 18607742.
Step 5: dTMP <=> dTDP. ATP + dTMP <=> ADP + dTDP (R02094, EC 2.7.4.9). Catalysed by dTMP kinase: ZEU1 (18601943).
Step 6: dTDP <=> dTTP. ATP + dTDP <=> ADP + dTTP (R02093, EC 2.7.4.6). Catalysed by nucleoside-diphosphate kinase: NDPK2, 18605265, 18606710, 18614489.

Thiamine biosynthesis, plants, AIR (+ NAD+) => TMP/thiamine/TPP (module M00897, complete in this genome)
Step 1: Glycine + NAD+ <=> ADP-5-ethyl-4-methylthiazole-2-carboxylate. NAD+ + Glycine + [Protein]-L-cysteine <=> ADP-5-ethyl-4-methylthiazole-2-carboxylate + Nicotinamide + [Protein]-dehydroalanine + 3 H2O (R10685, EC 2.4.2.60). Catalysed by cysteine-dependent adenosine diphosphate thiazole synthase: THI1 (18593644), 18597097.
Step 2: ADP-5-ethyl-4-methylthiazole-2-carboxylate <=> 2-(2-Carboxy-4-methylthiazol-5-yl)ethyl phosphate. Reaction R10711. No gene is listed for this step.
Step 3: New starting compound: Aminoimidazole ribotide <=> 4-Amino-2-methyl-5-(phosphooxymethyl)pyrimidine. Aminoimidazole ribotide + S-Adenosyl-L-methionine <=> 4-Amino-2-methyl-5-(phosphooxymethyl)pyrimidine + 5'-Deoxyadenosine + L-Methionine + Formate + CO (R03472, EC 4.1.99.17). Catalysed by phosphomethylpyrimidine synthase: THIC (18590533).
Step 4: 4-Amino-2-methyl-5-(phosphooxymethyl)pyrimidine <=> 4-Amino-5-hydroxymethyl-2-methylpyrimidine diphosphate. ATP + 4-Amino-2-methyl-5-(phosphooxymethyl)pyrimidine <=> ADP + 4-Amino-5-hydroxymethyl-2-methylpyrimidine diphosphate (R04509, EC 2.7.4.7). Catalysed by hydroxymethylpyrimidine kinase / phosphomethylpyrimidine kinase / thiamine-phosphate diphosphorylase: TH1 (18607823).
Step 5: 4-Amino-5-hydroxymethyl-2-methylpyrimidine diphosphate + 2-(2-Carboxy-4-methylthiazol-5-yl)ethyl phosphate <=> Thiamin monophosphate. 4-Amino-5-hydroxymethyl-2-methylpyrimidine diphosphate + 2-(2-Carboxy-4-methylthiazol-5-yl)ethyl phosphate <=> Thiamin monophosphate + Diphosphate + CO2 (R10712, EC 2.5.1.3). Catalysed by hydroxymethylpyrimidine kinase / phosphomethylpyrimidine kinase / thiamine-phosphate diphosphorylase: TH1.
Step 6: Thiamin monophosphate <=> Thiamine. Thiamin monophosphate + H2O <=> Thiamine + Orthophosphate (R02135, EC 3.1.3.100). Catalysed by ribosome biogenesis GTPase / thiamine phosphate phosphatase: EMB1688 (18609029); thiamine phosphate phosphatase / amino-HMP aminohydrolase: 18600028, 18613060.
Step 7: Thiamine <=> Thiamin diphosphate. ATP + Thiamine <=> AMP + Thiamin diphosphate (R00619, EC 2.7.6.2). Catalysed by thiamine pyrophosphokinase: TPK1 (18613540).

Guanine ribonucleotide biosynthesis, IMP => GDP,GTP (module M00050, complete in this genome)
Step 1: IMP <=> Xanthosine 5'-phosphate. IMP + NAD+ + H2O <=> Xanthosine 5'-phosphate + NADH + H+ (R01130, EC 1.1.1.205). Catalysed by IMP dehydrogenase: 18587734.
Step 2: Xanthosine 5'-phosphate <=> GMP. ATP + Xanthosine 5'-phosphate + Ammonia <=> AMP + Diphosphate + GMP (R01230, EC 6.3.5.2). Catalysed by GMP synthase (glutamine-hydrolysing): 18606529. Alternatively: ATP + Xanthosine 5'-phosphate + L-Glutamine + H2O <=> AMP + Diphosphate + GMP + L-Glutamate (R01231, EC 6.3.5.2). Catalysed by GMP synthase (glutamine-hydrolysing): 18606529.
Step 3: GMP <=> GDP. ATP + GMP <=> ADP + GDP (R00332, EC 2.7.4.8). Catalysed by guanylate kinase: 18598986, 18602869.
Step 4: GDP <=> GTP. ATP + GDP <=> ADP + GTP (R00330, EC 2.7.4.6). Catalysed by nucleoside-diphosphate kinase: NDPK2, 18605265, 18606710, 18614489.

Pyrimidine ribonucleotide biosynthesis, UMP => UDP/UTP,CDP/CTP (module M00052, complete in this genome)
Step 1: UMP <=> UDP. ATP + UMP <=> ADP + UDP (R00158, EC 2.7.4.14, 2.7.4.22). Catalysed by uridylate kinase: 18611800; UMP-CMP kinase: 108660430, 18585718, 18586516.
Step 2: UDP <=> UTP. ATP + UDP <=> ADP + UTP (R00156, EC 2.7.4.6). Catalysed by nucleoside-diphosphate kinase: NDPK2, 18605265, 18606710, 18614489.
